One subsystem of Path2Models BMID000000142830, a genome-scale metabolic model of Rickettsia prowazekii str. Breinl: 18 reactions and 19 genes.
The model assigns no subsystems; reactions are grouped by the KEGG pathway of their KEGG reaction, so a group may be only a fragment of its pathway. Arrows are two-way because the pipeline did not curate directions.

1. Acetyl-CoA:acetyl-CoA C-acetyltransferase, EC 2.3.1.16, 2.3.1.9
   CoA + acetoacetyl-CoA(4-) <-> 2 acetyl-CoA(4-)  (intracellular)
   Genes: H375_7880
   KEGG R00238

2. acetyl-CoA:enzyme N6-(dihydrolipoyl)lysine S-acetyltransferase, EC 2.3.1.12
   dihydrolipoylprotein + acetyl-CoA(4-) <-> CoA + [Dihydrolipoyllysine-residue acetyltransferase] S-acetyldihydrolipoyllysine  (intracellular)
   Genes: H375_850 or H375_1490 or H375_3540 or H375_3550 or H375_7180
   KEGG R02569

3. R03270, EC 1.2.4.1
   H(+) + [Dihydrolipoyllysine-residue acetyltransferase] S-acetyldihydrolipoyllysine + Thiamine diphosphate <-> 2-Hydroxyethyl-ThPP + Enzyme N6-(lipoyl)lysine  (intracellular)
   Genes: H375_3540 or H375_3550 or H375_1490 or H375_7180 or H375_850
   KEGG R03270

4. pyruvate:thiamin diphosphate acetaldehydetransferase (decarboxylating), EC 1.2.4.1, 2.2.1.6, 4.1.1.1
   H(+) + H(+) + pyruvate + Thiamine diphosphate <-> CO(2) + 2-Hydroxyethyl-ThPP  (intracellular)
   Genes: H375_3540 or H375_3550 or H375_1490 or H375_7180 or H375_850
   KEGG R00014

5. (S)-Malate:NADP+ oxidoreductase(oxaloacetate-decarboxylating), EC 1.1.1.38, 1.1.1.39, 1.1.1.40, 4.1.1.3
   CO(2) + pyruvate + NADPH <-> NADP(+) + (S)-malate  (intracellular)
   Genes: H375_2370
   KEGG R00216

6. (S)-malate hydro-lyase (fumarate-forming), EC 4.2.1.2
   H2O + fumarate(2-) <-> (S)-malate  (intracellular)
   Genes: H375_8680
   KEGG R01082

7. (S)-malate:NAD+ oxidoreductase, EC 1.1.1.299, 1.1.1.37, 1.1.1.38
   H(+) + NADH(2-) + oxaloacetate <-> NAD(+) + (S)-malate  (intracellular)
   Genes: H375_2330
   KEGG R00342

8. (S)-malate:NAD+ oxidoreductase (decarboxylating), EC 1.1.1.38, 1.1.1.39, 1.1.1.40, 4.1.1.3
   NAD(+) + (S)-malate <-> NADH(2-) + CO(2) + pyruvate  (intracellular)
   Genes: H375_2370
   KEGG R00214

9. pyruvate:ferredoxin 2-oxidoreductase (CoA-acetylating), EC 1.2.7.-, 1.2.7.1
   H(+) + CO(2) + reduced ferredoxin + acetyl-CoA(4-) <-> CoA + oxidized ferredoxin + pyruvate  (intracellular)
   Genes: H375_1490 or H375_3540 or H375_3550 or H375_7180 or H375_850
   KEGG R01196

10. ATP:pyruvate,phosphate phosphotransferase, EC 2.7.9.1
   pyruvate + ATP + phosphate <-> H(+) + diphosphate(3-) + AMP + phosphoenolpyruvate  (intracellular)
   Genes: H375_1190
   KEGG R00206

11. ATP:pyruvate 2-O-phosphotransferase, EC 2.7.1.40
   pyruvate + ATP <-> H(+) + ADP + phosphoenolpyruvate  (intracellular)
   Genes: H375_5750
   KEGG R00200

12. diphosphate:acetate phosphotransferase, EC 2.7.2.12
   acetyl phosphate(2-) + phosphate <-> diphosphate(3-) + acetate  (intracellular)
   Genes: H375_5190
   KEGG R00320

13. ATP:acetate phosphotransferase, EC 2.7.2.1, 2.7.2.15
   acetyl phosphate(2-) + ADP <-> acetate + ATP  (intracellular)
   Genes: H375_5190
   KEGG R00315

14. Acetyl-CoA:formate C-acetyltransferase, EC 1.97.1.4, 2.3.1.54
   CoA + pyruvate <-> acetyl-CoA(4-) + formate  (intracellular)
   Genes: H375_1490 or H375_3540 or H375_3550 or H375_7180 or H375_850
   KEGG R00212

15. acetyl-CoA:phosphate acetyltransferase, EC 2.3.1.8
   CoA + acetyl phosphate(2-) <-> acetyl-CoA(4-) + phosphate  (intracellular)
   Genes: H375_5200
   KEGG R00230

16. enzyme N6-(dihydrolipoyl)lysine:NAD+ oxidoreductase, EC 1.8.1.4
   H(+) + NADH(2-) + Enzyme N6-(lipoyl)lysine <-> dihydrolipoylprotein + NAD(+)  (intracellular)
   Genes: H375_1490 or H375_7180 or H375_4430 or H375_4450 or H375_3540 or H375_3550 or H375_850
   KEGG R07618

17. (S)-malate:NADP+ oxidoreductase, EC 1.1.1.299, 1.1.1.82
   H(+) + oxaloacetate + NADPH <-> NADP(+) + (S)-malate  (intracellular)
   Genes: H375_2330
   KEGG R00343

18. Succinate:ubiquinone oxidoreductase, EC 1.3.5.1
   succinate(2-) + Ubiquinone <-> Ubiquinol + fumarate(2-)  (intracellular)
   Genes: H375_5010 or H375_5020 or H375_5030 or H375_5870
   KEGG R02164

Genes: H375_3540, H375_3550, H375_1490, H375_7180, H375_850, H375_4430, H375_4450, H375_8680, H375_2330, H375_7880, H375_5200, H375_5190, H375_1190, H375_2370, H375_5750, H375_5010, H375_5020, H375_5030, H375_5870

Subsystem: Pyruvate metabolism